One subsystem of 1354.501 (emmamglass/ProbioticsAndWomensHealth), a genome-scale metabolic model of Enterococcus hirae: 13 reactions and 12 genes.
The model file names no subsystems; reactions are grouped by the subsystem or pathway that their identifiers have in BiGG, VMH, KEGG or MetaCyc, so a group may be only a fragment of its pathway.
Identifiers like ehr:EHR_05595 are KEGG genes, often of other species, which seem to stand in for this genome's matching genes.

1. Cdp-Me Kinase, EC 2.7.1.148
   4--cytidine5-diphospho-2-C-methyl-D-erythritol + ATP <-> 2-phospho-4--cytidine5-diphospho-2-C-methyl-D-erythritol + ADP + H+  (cytosol)
   Genes: ehr:EHR_05595

2. 1-Deoxy-D-xylulose-5-phosphate isomeroreductase, EC 1.1.1.267
   2-C-methyl-D-erythritol4-phosphate + NADP <-> NADPH + H+ + 1-deoxy-D-xylulose5-phosphate  (cytosol)
   Genes: psim:KR76_10670

3. Hydroxymethylglutaryl-Coa Reductase, EC 1.1.1.88
   Mevalonic acid + 2 NAD + CoA <-> HMG-CoA + 2 NADH + 2 H+  (cytosol)
   Genes: efc:EFAU004_01239

4. (E)-4-hydroxy-3-methylbut-2-en-1-yl diphosphate reductase, EC 1.17.1.2
   1-Hydroxy-2-methyl-2-butenyl 4-diphosphate + NADH + H+ -> H2O + NAD + DMAPP  (cytosol)
   Genes: sth:STH1670

5. (2E,6E)-farnesyl diphosphate synthetase, EC 2.5.1.1
   DMAPP + Isopentenyldiphosphate -> PPi + H+ + Geranyldiphosphate  (cytosol)
   Genes: ehr:EHR_00445

6. (2E,6E)-farnesyl diphosphate synthase, EC 2.5.1.10
   Geranyldiphosphate + Isopentenyldiphosphate -> PPi + H+ + Farnesyldiphosphate  (cytosol)
   Genes: ehr:EHR_00445

7. Heppp Synthase, EC 2.5.1.30
   4 Isopentenyldiphosphate + Farnesyldiphosphate -> all-trans-Heptaprenyl diphosphate + 4 PPi + 4 H+  (cytosol)
   Genes: ehr:EHR_05140 or ehr:EHR_05145 or sth:STH903

8. Trans,Trans-Farnesyl-Diphosphate:Isopentenyl-Diphosphate Farnesyltranstransferase, EC 2.5.1.29
   Isopentenyldiphosphate + Farnesyldiphosphate -> Geranylgeranyl diphosphate + PPi + H+  (cytosol)
   Genes: ehr:EHR_00445

9. Isopentenylpyrophosphate Isomerase, EC 5.3.3.2
   Isopentenyldiphosphate <-> DMAPP  (cytosol)
   Genes: ehr:EHR_03670

10. (E)-4-hydroxy-3-methylbut-2-en-1-yl diphosphate reductase, EC 1.17.1.2
   NADPH + H+ + 1-Hydroxy-2-methyl-2-butenyl 4-diphosphate -> H2O + NADP + Isopentenyldiphosphate  (cytosol)
   Genes: sth:STH1670

11. Di-Trans,Poly-Cis-Decaprenyl-Diphosphate:Isopentenyl-Diphosphate, EC 2.5.1.31
   trans,trans,cis-Geranylgeranyl diphosphate + 7 Isopentenyldiphosphate -> 7 PPi + 7 H+ + Bactoprenyl diphosphate  (cytosol)
   Genes: ehr:EHR_10265

12. Atp:(R)-5-Phosphomevalonate Phosphotransferase, EC 2.7.4.2
   5-phosphomevalonate + ATP + H+ <-> ADP + 5-diphosphomevalonate  (cytosol)
   Genes: ehr:EHR_03665

13. Atp:(R)-5-Diphosphomevalonate Carboxy-Lyase (Adding Atp; Isopentenyl-Diphosphate-Forming), EC 4.1.1.33
   5-diphosphomevalonate + ATP -> Isopentenyldiphosphate + ADP + Phosphate + CO2  (cytosol)
   Genes: ehr:EHR_03660

Subsystem: Terpenoid backbone biosynthesis